iHol (Cecilio8422/iHol_GSMM): Citric Acid Cycle
Organism: an organism or community that the file does not name
9 reactions and 13 genes.

- Fumarate + H2O <-> L-Malate in the boundary. fumarase (EC 4.2.1.2), encoded by RBRH_03929 or RBRH_01757.
- L-Malate + NAD+ <-> H+ + NADH + Oxaloacetate in the boundary. malate dehydrogenase (EC 1.1.1.299, 1.1.1.37), encoded by RBRH_00167.
- Acetyl-CoA + H2O + Oxaloacetate -> Citrate + CoA + H+ in the boundary. citrate synthase (EC 2.3.3.1, 2.3.3.16, 2.3.3.3), encoded by RBRH_00175.
- Citrate <-> cis-Aconitate + H2O in the boundary. aconitase (half-reaction A, Citrate hydro-lyase) (EC 4.2.1.3), encoded by RBRH_00163.
- cis-Aconitate + H2O <-> Isocitrate in the boundary. aconitase (half-reaction B, Isocitrate hydro-lyase) (EC 4.2.1.3), encoded by RBRH_00163.
- Isocitrate + NADP+ <-> 2-Oxoglutarate + CO2 + NADPH in the boundary. isocitrate dehydrogenase (NADP) (EC 1.1.1.42), encoded by RBRH_00946.
- 2-Oxoglutarate + CoA + NAD+ -> CO2 + NADH + Succinyl-CoA in the boundary. 2-Oxogluterate dehydrogenase (EC 1.2.1.52, 1.2.4.2, 1.8.1.4), encoded by (RBRH_03621 or RBRH_03818) and RBRH_03624 and RBRH_03623.
- Acetate + Succinyl-CoA <-> Acetyl-CoA + Succinate in the boundary. succinyl-CoA acetate CoA-transferase, encoded by RBRH_03454.
- ATP + CoA + Succinate <-> ADP + Phosphate + Succinyl-CoA in the boundary. succinyl-CoA synthetase (ADP-forming) (EC 6.2.1.5), encoded by RBRH_01238 and RBRH_01237.

Genes: RBRH_00167, RBRH_00946, RBRH_03454, RBRH_03929, RBRH_01757, RBRH_00163, RBRH_01238, RBRH_01237, RBRH_03621, RBRH_03818, RBRH_03624, RBRH_03623, RBRH_00175